Glycine, serine and threonine metabolism in an organism or community that the file does not name
Subsystem of JB_bin_2_pep (JianfengLiu1/Biohydrogen_GEMs_iMeta), a genome-scale metabolic model of an organism or community that the file does not name. It holds 3 reactions and 5 genes.
The model file names no subsystems; reactions are grouped by the subsystem or pathway that their identifiers have in BiGG, VMH, KEGG or MetaCyc, so a group may be only a fragment of its pathway.

1. Glycine-cleavage complex (GCCa), EC 1.4.4.2
   Glycine + H+ + Lipoylprotein S2X -> S Aminomethyldihydrolipoylprotein CH6NS2X + CO2  (cytosol)
   Genes: (JB_bin_2_GM000602 and JB_bin_2_GM000603) or (JB_bin_2_GM000602 and JB_bin_2_GM000603 and JB_bin_2_GM000604)

2. 2-Oxobutanoate dehydrogenase, cytosolic (OBDHc)
   2-Oxobutanoate + CoA + NAD+ -> CO2 + NADH + Propanoyl-CoA  (cytosol)
   Genes: JB_bin_2_GM001651

3. Serine racemase (SERR), EC 5.1.1.10, 5.1.1.18
   L-Serine <-> D-Serine  (cytosol)
   Genes: JB_bin_2_GM000956